output_orthofinder_from_LF82 (PaulineGHG/aucomana): NAD salvage pathway I (PNC VI cycle)
Organism: an organism or community that the file does not name
6 reactions and 5 genes.

1. NadH pyrophosphatase
   NAD+ + H2O => AMP + β-nicotinamide D-ribonucleotide + 2 H+  (cytosol)
   Genes: ECIAI1_4211

2. Pyrazinamidase/nicotinamidase
   nicotinamide + H2O => ammonium + nicotinate  (cytosol)
   Genes: ECIAI1_1831

3. Nicotinate phosphoribosyltransferase
   nicotinate + ATP + 5-phospho-α-D-ribose 1-diphosphate + H2O => β-nicotinate D-ribonucleotide + diphosphate + ADP + phosphate  (cytosol)
   Genes: ECIAI1_0972

4. Nicotinate-nucleotide adenylyltransferase
   H+ + β-nicotinate D-ribonucleotide + ATP => nicotinate adenine dinucleotide + diphosphate  (cytosol)
   Genes: ECIAI1_0623

5. NH(3)-dependent Nad(+) synthetase
   ATP + L-glutamine + nicotinate adenine dinucleotide + H2O => H+ + L-glutamate + AMP + diphosphate + NAD+  (cytosol)
   Genes: ECIAI1_1801

6. NH(3)-dependent Nad(+) synthetase
   nicotinate adenine dinucleotide + ammonium + ATP => H+ + AMP + diphosphate + NAD+  (cytosol)
   Genes: ECIAI1_1801

Genes: ECIAI1_1801, ECIAI1_4211, ECIAI1_0623, ECIAI1_1831, ECIAI1_0972